A KEGG organism pathway
Organism: Amycolatopsis sp. DSM 110486 (Prokaryotes > Bacteria > Actinomycetota > Amycolatopsis)
Genes are placed on KEGG's reference pathway by orthology. The organism may not use every step.
Only part of this genome's gene assignments is listed here.

Genes:
- mraY (K1T34_52680): phospho-N-acetylmuramoyl-pentapeptide-transferase [K01000; EC 2.7.8.13]
- alr (K1T34_22215): alanine racemase [K01775; EC 5.1.1.1]
- murG (K1T34_52665): UDP-N-acetylglucosamine--N-acetylmuramyl-(pentapeptide) pyrophosphoryl-undecaprenol N-acetylglucosamine transferase [K02563; EC 2.4.1.227]
- K1T34_35045: D-alanyl-D-alanine carboxypeptidase [K07260; EC 3.4.17.14]

This pathway is Vancomycin resistance - Amycolatopsis sp. DSM 110486.
KEGG pathway amyd01502
Class: Human Diseases > Drug resistance: antimicrobial
